Vitamin A metabolism in Streptococcus dysgalactiae subsp equisimilis ATCC 12394
Subsystem of AGORA2 Streptococcus dysgalactiae subsp equisimilis ATCC 12394, a genome-scale metabolic model of Streptococcus dysgalactiae subsp equisimilis ATCC 12394, version 2.01. It holds 5 reactions and 7 genes.

- beta-carotene + O2 -> 2 All-trans-Retinal in the cytosol. Beta-Carotene Dioxygenase (EC 1.13.11.63, 1.14.99.36), encoded by WP_003057670.1. Rhea 32890; KEGG R00032; MetaNetX MNXR96222.
- NAD+ + All-trans-Retinol <-> H+ + NADH + All-trans-Retinal in the cytosol. Retinol Dehydrogenase (All-Trans) (EC 1.1.1.1, 1.1.1.105), encoded by SDE12394_RS00320 or SDE12394_RS00325 or WP_003055460.1. Rhea 21287; KEGG R02124; MetaNetX MNXR103439.
- All-trans-Retinol <-> 11-cis-retinol in the cytosol. Retinol Isomerase (11-Cis) (EC 5.2.1.7), encoded by WP_003054217.1. MetaNetX MNXR104002.
- Palmitoyl-CoA (n-C16:0CoA) + 11-cis-retinol <-> 11-Cis-Retinyl-Palmitate + CoA in the cytosol. Long-Chain-Alcohol O-Fatty-Acyltransferase (EC 2.3.1.75, 2.3.1.76, 2.3.1.135), encoded by SDE12394_RS04840 or WP_014612243.1. KEGG R08381.
- Acyl coenzyme A + All-trans-Retinol <-> Retinyl Ester + CoA + H+ in the cytosol. Acyl-CoA:retinol O-acyltransferase, encoded by WP_014612243.1 or SDE12394_RS04840.

Genes: WP_003057670.1, SDE12394_RS04840, WP_014612243.1, SDE12394_RS00320, SDE12394_RS00325, WP_003055460.1, WP_003054217.1